Lactobacillus paracasei strain L9D (Tjmoutinho/Lactobacillus): Porphyrin and chlorophyll metabolism
Organism: Lacticaseibacillus paracasei
14 reactions and 3 genes.
The model file names no subsystems; reactions are grouped by the subsystem or pathway that their identifiers have in BiGG, VMH, KEGG or MetaCyc, so a group may be only a fragment of its pathway.

reaction | equation | compartment | EC | gene rule | PMID
L-Glutamate:tRNA(Glu) ligase (AMP-forming) | ATP + L-Glutamate + tRNA-Glu → PPi + AMP + H+ + L-Glutamyl-tRNA-Glu | cytosol | 6.1.1.17, 6.1.1.24 | 1597__SBML_DOT.SBML_DOT__peg_._646 | -
Coproporphyrinogen:oxygen oxidoreductase(decarboxylating) | O2 + 2 H+ + CoproporphyrinogenIII ⇌ 2 H2O + 2 CO2 + ProtoporphyrinogenIX | cytosol | 1.3.3.3 | 1597__SBML_DOT.SBML_DOT__peg_._1608 | -
protoheme ferro-lyase (protoporphyrin-forming) | Protoporphyrin + Fe2+ ⇌ Heme + 2 H+ | cytosol | 4.99.1.1 | 1597__SBML_DOT.SBML_DOT__peg_._133 | -
ATP:cobinamide Cobeta-adenosyltransferase | ATP + H+ + Cobinamide → Triphosphate + Adenosyl cobinamide | cytosol | 2.5.1.17 | - | -
Adenosyl cobinamide kinase | ATP + Adenosyl cobinamide → ADP + H+ + Adenosyl cobinamide phosphate | cytosol | 2.7.1.156 | - | -
Adenosyl cobinamide phosphate guanyltransferase | GTP + Adenosyl cobinamide phosphate → PPi + H+ + Adenosylcobinamide-GDP | cytosol | 2.7.7.62 | - | -
Adenosylcobalamin 5'-phosphate synthase | alpha-Ribazole + Adenosylcobinamide-GDP → H+ + GMP + Calomide | cytosol | 2.7.8.26 | - | -
Nicotinate-nucleotide:dimethylbenzimidazole phospho-D-ribosyltransferase | Nicotinate ribonucleotide + Dimethylbenzimidazole → H+ + Niacin + alpha-Ribazole 5'-phosphate | cytosol | 2.4.2.21 | - | -
alpha-ribazole 5-phosphate phosphatase | H2O + alpha-Ribazole 5'-phosphate → Phosphate + alpha-Ribazole | cytosol | 3.1.3.73 | - | -
Protoporphyrinogen-IX:oxygen oxidoreductase | 6 H2O + 2 Protoporphyrin → 3 O2 + 2 ProtoporphyrinogenIX | cytosol | 1.3.3.4 | - | -
Uroporphyrinogen-III carboxy-lyase | 4 CO2 + CoproporphyrinogenIII → 4 H+ + UroporphyrinogenIII | cytosol | 4.1.1.37 | - | -
S-Adenosyl-L-methionine:uroporphyrin-III C-methyltransferase | 2 S-Adenosyl-L-methionine + UroporphyrinogenIII → 2 S-Adenosyl-homocysteine + H+ + Precorrin 2 | cytosol | 2.1.1.107 | - | -
S-Adenosyl-L-methionine:uroporphyrin-III C-methyltransferase | NAD + Precorrin 2 → NADH + 2 H+ + Sirohydrochlorin | cytosol | 1.3.1.76 | - | -
S-Adenosyl-L-methionine:uroporphyrin-III C-methyltransferase | Sirohydrochlorin + Fe2+ → 2 H+ + Siroheme | cytosol | 4.99.1.4 | - | -

Genes: 1597__SBML_DOT.SBML_DOT__peg_._646, 1597__SBML_DOT.SBML_DOT__peg_._1608, 1597__SBML_DOT.SBML_DOT__peg_._133